A KEGG organism pathway
Organism: Erythrobacter sp. BLCC-B19 (Prokaryotes > Bacteria > Alphaproteobacteria > Erythrobacter)
Projected from a reference pathway through KEGG orthologs, so not all of it need apply to this organism.
Only part of this genome's gene assignments is listed here.

## Reactions
5-Carboxy-2-pentenoyl-CoA => (3S)-3-Hydroxyadipyl-CoA. 5-Carboxy-2-pentenoyl-CoA + H2O <=> (3S)-3-Hydroxyadipyl-CoA (R06942, EC 4.2.1.17). Catalysed by enoyl-CoA hydratase: PS060_03450.
(3S)-3-Hydroxyadipyl-CoA => 3-Oxoadipyl-CoA. (3S)-3-Hydroxyadipyl-CoA + NAD+ <=> 3-Oxoadipyl-CoA + NADH + H+ (R06941, EC 1.1.1.157). Catalysed by 3-hydroxybutyryl-CoA dehydrogenase: PS060_05090.
Phenylpyruvate <=> L-Phenylalanine. L-Phenylalanine + 2-Oxoglutarate <=> Phenylpyruvate + L-Glutamate (R00694, EC 2.6.1.57). Catalysed by aromatic-amino-acid transaminase: PS060_02635.
2-Phenylacetamide => Phenylacetic acid. 2-Phenylacetamide + H2O <=> Phenylacetic acid + Ammonia (R02540, EC 3.5.1.4). Catalysed by amidase: PS060_02190, PS060_12210.
L-Phenylalanine => 2-Phenylacetamide. L-Phenylalanine + Oxygen <=> 2-Phenylacetamide + CO2 (R00698, EC 1.11.1.21). Catalysed by catalase-peroxidase: katG (PS060_07900).
Phenethylamine <=> Phenylacetaldehyde. Phenethylamine + Oxygen + H2O <=> Phenylacetaldehyde + Ammonia + Hydrogen peroxide (R02613, EC 1.4.3.4). Catalysed by monoamine oxidase: PS060_00670.
L-Phenylalanine => L-Tyrosine. Tetrahydrobiopterin + L-Phenylalanine + Oxygen <=> Dihydrobiopterin + L-Tyrosine + H2O (R01795, EC 1.14.16.1). Catalysed by phenylalanine-4-hydroxylase: phhA (PS060_06685).

This pathway is Phenylalanine metabolism - Erythrobacter sp. BLCC-B19.
KEGG pathway erq00360
Class: Metabolism > Amino acid metabolism
